dTDP-alpha-D-mycaminose biosynthesis in Phenylobacterium zucineum
Subsystem of Phenylobacterium-zucineum (paromita98/RECONSTRUCTION-OF-GENOME-SCALE-METABOLIC-MODEL), a genome-scale metabolic model of Phenylobacterium zucineum. It holds 5 reactions and 3 genes.

1. dTTP:alpha-D-glucose-1-phosphate thymidylyltransferase, EC 2.7.7.24
   Glucose-1-phosphate + TTP <-> PPi + dTDPglucose  (cytosol)
   Genes: NC_011144_1_3745952_3746815
   KEGG R02328; MetaNetX MNXR99846

2. dTDPglucose 4,6-hydro-lyase, EC 4.2.1.46
   dTDPglucose -> H2O + dTDP-4-oxo-6-deoxy-D-glucose  (cytosol)
   Genes: NC_011144_1_3743992_3745023
   KEGG R06513; MetaNetX MNXR104761

3. dTDP-4-dehydro-6-deoxy-alpha-D-glucopyranose:dTDP-3-dehydro-6-deoxy-alpha-D-glucopyranose isomerase, EC 5.3.2.4
   dTDP-4-oxo-6-deoxy-D-glucose <-> dTDP-3-oxo-6-deoxy-alpha-D-glucose  (cytosol)
   KEGG R06424; MetaNetX MNXR110240

4. dTDP-3-amino-3,6-dideoxy-alpha-D-glucopyranose:2-oxoglutarate aminotransferase, EC 2.6.1.89
   L-Glutamate + dTDP-3-oxo-6-deoxy-D-glucose <-> 2-Oxoglutarate + dTDP-3-amino-3,6-dideoxy-D-glucose  (cytosol)
   Genes: NC_011144_1_7187_8146
   KEGG R06423; MetaNetX MNXR110239

5. S-adenosyl-L-methionine:dTDP-3-amino-3,6-dideoxy-alpha-D-glucopyranose 3-N,N-dimethyltransferase, EC 2.1.1.235
   2 S-Adenosyl-L-methionine + dTDP-3-amino-3,6-dideoxy-D-glucose -> 2 H+ + 2 S-Adenosyl-homocysteine + dTDP-D-mycaminose  (cytosol)
   KEGG R06439; MetaNetX MNXR110248